Path2Models BMID000000142159: Biosynthesis of ansamycins
Organism: Listeria monocytogenes SLCC2479
1 reaction and 5 genes.
The model assigns no subsystems; reactions are grouped by the KEGG pathway of their KEGG reaction, so a group may be only a fragment of its pathway. Arrows are two-way because the pipeline did not curate directions.

reaction | equation | compartment | EC | gene rule | PMID
sedoheptulose-7-phosphate:D-glyceraldehyde-3-phosphate glycolaldehydetransferase | sedoheptulose 7-phosphate(2-) + 1-deoxy-1-imino-D-erythrose 4-phosphate <=> 3-amino-3-deoxy-D-fructose 6-phosphate + D-ribose 5-phosphate | intracellular | 2.2.1.-, 2.2.1.1 | LMOSLCC2479_0342 or LMOSLCC2479_1045 or LMOSLCC2479_1046 or LMOSLCC2479_1365 or LMOSLCC2479_2726 | -